Cofactor and Prosthetic Group Biosynthesis, Terpenoid backbone biosynthesis in Pseudomonas putida KT2440
Subsystem of m9-EX_fer_e:2.91Context_Model (extrevaro/e-merlin), a genome-scale metabolic model of Pseudomonas putida KT2440. It holds 3 reactions and 2 genes.
The model file names no subsystems; reactions are grouped by the subsystem or pathway that their identifiers have in BiGG, VMH, KEGG or MetaCyc, so a group may be only a fragment of its pathway.

- 2-phospho-4-(cytidine 5'-diphospho)-2-C-methyl-D-erythritol → 2-C-methyl-D-erythritol 2,4-cyclodiphosphate + CMP C9H12N3O8P in the cytosol. 2-C-methyl-D-erythritol 2,4-cyclodiphosphate synthase (EC 4.6.1.12), encoded by PP_1618.
- 2-C-methyl-D-erythritol 4-phosphate + CTP C9H12N3O14P3 → 4-(cytidine 5'-diphospho)-2-C-methyl-D-erythritol + Diphosphate in the cytosol. 2-C-methyl-D-erythritol 4-phosphate cytidylyltransferase, encoded by PP_1614.
- 2-phospho-4-(cytidine 5'-diphospho)-2-C-methyl-D-erythritol → 2-C-methyl-D-erythritol 2,4-cyclodiphosphate + CMP C9H12N3O8P in the cytosol. 2-C-methyl-D-erythritol 2,4-cyclodiphosphate synthase (EC 4.6.1.12), encoded by PP_1618.